# Biosynthesis of nucleotide sugars - Klebsiella sp. MPUS7
KEGG pathway klp01250
Organism: Klebsiella sp. MPUS7 (Prokaryotes > Bacteria > Enterobacteria > Klebsiella)
Genes are placed on KEGG's reference pathway by orthology. The organism may not use every step.
Only part of this genome's gene assignments is listed here.
Class: Pathway map

[UDP-MurNAc biosynthesis, Fru-6P => UDP-MurNAc (module M00995, complete in this genome)]
1. D-Fructose 6-phosphate => D-Glucosamine 6-phosphate. L-Glutamine + D-Fructose 6-phosphate <=> L-Glutamate + D-Glucosamine 6-phosphate (R00768, EC 2.6.1.16). Catalysed by glutamine---fructose-6-phosphate transaminase (isomerizing): glmS (GUC22_27100).
2. D-Glucosamine 6-phosphate => alpha-D-Glucosamine 1-phosphate. alpha-D-Glucosamine 1-phosphate <=> D-Glucosamine 6-phosphate (R02060, EC 5.4.2.10). Catalysed by phosphoglucosamine mutase: glmM (GUC22_02765).
3. alpha-D-Glucosamine 1-phosphate => N-Acetyl-alpha-D-glucosamine 1-phosphate. Acetyl-CoA + alpha-D-Glucosamine 1-phosphate <=> CoA + N-Acetyl-alpha-D-glucosamine 1-phosphate (R05332, EC 2.3.1.157). Catalysed by bifunctional UDP-N-acetylglucosamine pyrophosphorylase / glucosamine-1-phosphate N-acetyltransferase: glmU (GUC22_27095).
4. N-Acetyl-alpha-D-glucosamine 1-phosphate => UDP-N-acetyl-alpha-D-glucosamine. UTP + N-Acetyl-alpha-D-glucosamine 1-phosphate <=> Diphosphate + UDP-N-acetyl-alpha-D-glucosamine (R00416, EC 2.7.7.23). Catalysed by bifunctional UDP-N-acetylglucosamine pyrophosphorylase / glucosamine-1-phosphate N-acetyltransferase: glmU.
5. UDP-N-acetyl-alpha-D-glucosamine => UDP-N-acetyl-3-(1-carboxyvinyl)-D-glucosamine. Phosphoenolpyruvate + UDP-N-acetyl-alpha-D-glucosamine <=> UDP-N-acetyl-3-(1-carboxyvinyl)-D-glucosamine + Orthophosphate (R00660, EC 2.5.1.7). Catalysed by UDP-N-acetylglucosamine 1-carboxyvinyltransferase: murA (GUC22_02700).
6. UDP-N-acetyl-3-(1-carboxyvinyl)-D-glucosamine => UDP-N-acetylmuramate. UDP-N-acetylmuramate + NAD+ <=> UDP-N-acetyl-3-(1-carboxyvinyl)-D-glucosamine + NADH + H+ (R03191, EC 1.3.1.98). Catalysed by UDP-N-acetylmuramate dehydrogenase: murB (GUC22_25800). Alternatively: UDP-N-acetylmuramate + NADP+ <=> UDP-N-acetyl-3-(1-carboxyvinyl)-D-glucosamine + NADPH + H+ (R03192, EC 1.3.1.98). Catalysed by UDP-N-acetylmuramate dehydrogenase: murB.

[ADP-LDmanHep biosynthesis, sedoheptulose-7P => ADP-LDmanHep (module M00064, complete in this genome)]
1. Sedoheptulose 7-phosphate <=> D-glycero-beta-D-manno-Heptose 7-phosphate (R05645, EC 5.3.1.28). Catalysed by D-sedoheptulose 7-phosphate isomerase: lpcA (GUC22_21775).
2. D-glycero-beta-D-manno-Heptose 7-phosphate => D-glycero-beta-D-manno-Heptose 1,7-bisphosphate. ATP + D-glycero-beta-D-manno-Heptose 7-phosphate <=> ADP + D-glycero-beta-D-manno-Heptose 1,7-bisphosphate (R05646, EC 2.7.1.167). Catalysed by D-beta-D-heptose 7-phosphate kinase / D-beta-D-heptose 1-phosphate adenosyltransferase: hldE (GUC22_03410).
3. D-glycero-beta-D-manno-Heptose 1,7-bisphosphate => D-glycero-beta-D-manno-Heptose 1-phosphate. D-glycero-beta-D-manno-Heptose 1,7-bisphosphate + H2O <=> D-glycero-beta-D-manno-Heptose 1-phosphate + Orthophosphate (R05647, EC 3.1.3.82). Catalysed by D-glycero-D-manno-heptose 1,7-bisphosphate phosphatase: gmhB (GUC22_21875).
4. D-glycero-beta-D-manno-Heptose 1-phosphate => ADP-D-glycero-beta-D-manno-heptose. ATP + D-glycero-beta-D-manno-Heptose 1-phosphate <=> Diphosphate + ADP-D-glycero-beta-D-manno-heptose (R05644, EC 2.7.7.70). Catalysed by D-beta-D-heptose 7-phosphate kinase / D-beta-D-heptose 1-phosphate adenosyltransferase: hldE.
5. ADP-D-glycero-beta-D-manno-heptose <=> ADP-L-glycero-beta-D-manno-heptose (R05176, EC 5.1.3.20). Catalysed by ADP-L-glycero-D-manno-heptose 6-epimerase: rfaD (GUC22_00725).

[CMP-KDO biosynthesis, ribulose-5P => CMP-KDO (module M00063, complete in this genome)]
1. D-Ribulose 5-phosphate => D-Arabinose 5-phosphate. D-Arabinose 5-phosphate <=> D-Ribulose 5-phosphate (R01530, EC 5.3.1.13). Catalysed by arabinose-5-phosphate isomerase: kdsD (GUC22_02660).
2. D-Arabinose 5-phosphate => 3-Deoxy-D-manno-octulosonate 8-phosphate. 3-Deoxy-D-manno-octulosonate 8-phosphate + Orthophosphate <=> Phosphoenolpyruvate + D-Arabinose 5-phosphate + H2O (R03254, EC 2.5.1.55). Catalysed by 2-dehydro-3-deoxyphosphooctonate aldolase (KDO 8-P synthase): kdsA (GUC22_10465).
3. 3-Deoxy-D-manno-octulosonate 8-phosphate => 3-Deoxy-D-manno-octulosonate. 3-Deoxy-D-manno-octulosonate 8-phosphate + H2O <=> 3-Deoxy-D-manno-octulosonate + Orthophosphate (R03350, EC 3.1.3.45). Catalysed by 3-deoxy-D-manno-octulosonate 8-phosphate phosphatase (KDO 8-P phosphatase): kdsC (GUC22_02655).
4. 3-Deoxy-D-manno-octulosonate => CMP-3-deoxy-D-manno-octulosonate. CTP + 3-Deoxy-D-manno-octulosonate <=> Diphosphate + CMP-3-deoxy-D-manno-octulosonate (R03351, EC 2.7.7.38). Catalysed by 3-deoxy-manno-octulosonate cytidylyltransferase (CMP-KDO synthetase): kdsB (GUC22_17450).

[dTDP-D-Fuc4NAc biosynthesis, Glc-1P => dTDP-D-Fuc4NAc (module M01025, complete in this genome)]
1. D-Glucose 1-phosphate => dTDP-glucose. dTTP + D-Glucose 1-phosphate <=> Diphosphate + dTDP-glucose (R02328, EC 2.7.7.24). Catalysed by glucose-1-phosphate thymidylyltransferase: rfbA (GUC22_26115).
2. dTDP-glucose => dTDP-4-oxo-6-deoxy-D-glucose. dTDP-glucose <=> dTDP-4-oxo-6-deoxy-D-glucose + H2O (R06513, EC 4.2.1.46). Catalysed by dTDP-glucose 4,6-dehydratase: rffG (GUC22_26120).
3. dTDP-4-oxo-6-deoxy-D-glucose => dTDP-4-amino-4,6-dideoxy-D-galactose. dTDP-4-amino-4,6-dideoxy-D-galactose + 2-Oxoglutarate <=> dTDP-4-oxo-6-deoxy-D-glucose + L-Glutamate (R04438, EC 2.6.1.59). Catalysed by dTDP-4-amino-4,6-dideoxygalactose transaminase: rffA (GUC22_26105).
4. dTDP-4-amino-4,6-dideoxy-D-galactose => dTDP-4-acetamido-4,6-dideoxy-alpha-D-galactose. Reaction R10142.

[UDP-Gal biosynthesis, Gal => UDP-Gal (module M00554, complete in this genome)]
1. alpha-D-Galactose => alpha-D-Galactose 1-phosphate. ATP + alpha-D-Galactose <=> ADP + alpha-D-Galactose 1-phosphate (R01092, EC 2.7.1.6). Catalysed by galactokinase: galK (GUC22_18660).
2. alpha-D-Galactose 1-phosphate => UDP-alpha-D-galactose. UDP-glucose + alpha-D-Galactose 1-phosphate <=> D-Glucose 1-phosphate + UDP-alpha-D-galactose (R00955, EC 2.7.7.12). Catalysed by UDPglucose--hexose-1-phosphate uridylyltransferase: galT (GUC22_18655).

[GDP-Man biosynthesis, Fru-6P => GDP-Man (module M01000, complete in this genome)]
1. D-Fructose 6-phosphate <=> D-Mannose 6-phosphate. D-Mannose 6-phosphate <=> D-Fructose 6-phosphate (R00772, EC 5.3.1.8). Catalysed by mannose-6-phosphate isomerase: manA (GUC22_11650).
2. D-Mannose 6-phosphate <=> D-Mannose 1-phosphate (R01818, EC 5.4.2.8). Catalysed by phosphomannomutase: cpsG (GUC22_08560).
3. D-Mannose 1-phosphate => GDP-mannose. Reaction R00885.

[GDP-DDmanHep biosynthesis, sedoheptulose-7P => GDP-DDmanHep (module M01028, partly present)]
1. Sedoheptulose 7-phosphate <=> D-glycero-alpha-D-manno-Heptose 7-phosphate (R09769, EC 5.3.1.28). Catalysed by D-sedoheptulose 7-phosphate isomerase: lpcA.
2. D-glycero-alpha-D-manno-Heptose 7-phosphate => D-glycero-alpha-D-manno-Heptose 1,7-bisphosphate. Reaction R09770.
3. D-glycero-alpha-D-manno-Heptose 1,7-bisphosphate => D-glycero-alpha-D-manno-Heptose 1-phosphate. D-glycero-alpha-D-manno-Heptose 1,7-bisphosphate + H2O <=> D-glycero-alpha-D-manno-Heptose 1-phosphate + Orthophosphate (R09771, EC 3.1.3.83). Catalysed by D-glycero-D-manno-heptose 1,7-bisphosphate phosphatase: gmhB.
4. D-glycero-alpha-D-manno-Heptose 1-phosphate => GDP-D-glycero-alpha-D-manno-heptose. Reaction R09772.

[Further reactions]
- 1,6-Anhydro-N-acetyl-beta-muramate => N-Acetylmuramic acid 6-phosphate. ATP + 1,6-Anhydro-N-acetyl-beta-muramate + H2O <=> ADP + N-Acetylmuramic acid 6-phosphate (R12755, EC 2.7.1.170). Catalysed by anhydro-N-acetylmuramic acid kinase: anmK (GUC22_11510).
- D-Glucose 1-phosphate => UDP-glucose. UTP + D-Glucose 1-phosphate <=> Diphosphate + UDP-glucose (R00289, EC 2.7.7.9). Catalysed by UTP--glucose-1-phosphate uridylyltransferase: galF (GUC22_08505), galU (GUC22_10610).
- UDP-glucose <=> UDP-alpha-D-galactose (R00291, EC 5.1.3.2). Catalysed by UDP-glucose 4-epimerase: galE (GUC22_18650).
- UDP-L-Ara4O => UDP-L-Ara4N. UDP-L-Ara4O + L-Glutamate <=> UDP-L-Ara4N + 2-Oxoglutarate (R07659, EC 2.6.1.87). Catalysed by UDP-4-amino-4-deoxy-L-arabinose-oxoglutarate aminotransferase: arnB (GUC22_01475).
- D-Glucose 1-phosphate => ADP-glucose. ATP + D-Glucose 1-phosphate <=> Diphosphate + ADP-glucose (R00948, EC 2.7.7.27). Catalysed by glucose-1-phosphate adenylyltransferase: glgC (GUC22_01750).
- D-Fructose => D-Fructose 6-phosphate. ATP + D-Fructose <=> ADP + D-Fructose 6-phosphate (R00760, EC 2.7.1.4). Catalysed by fructokinase: GUC22_00430.

[Modules complete in this genome]
- CMP-KDO biosynthesis, ribulose-5P => CMP-KDO (M00063)
- ADP-LDmanHep biosynthesis, sedoheptulose-7P => ADP-LDmanHep (M00064)
- UDP-Glc biosynthesis, Glc => UDP-Glc (M00549)
- Und-P-alpha-L-Ara4N biosynthesis, UDP-Glc => UDP-L-Ara4FN => Und-P-alpha-L-Ara4N (M00761)
- UDP-Gal biosynthesis, Gal => UDP-Gal (M00554)
- UDP-GlcNAc biosynthesis, prokaryotes, Fru-6P => UDP-GlcNAc (M00909)
- UDP-MurNAc biosynthesis, Fru-6P => UDP-MurNAc (M00995)
- UDP-Galf biosynthesis, UDP-Glc => UDP-Galf (M01004)
- dTDP-D-Fuc4NAc biosynthesis, Glc-1P => dTDP-D-Fuc4NAc (M01025)
- GDP-Man biosynthesis, Fru-6P => GDP-Man (M01000)
